AGORA2 Enterococcus faecalis str C 19315 led 1b pp SCV, a genome-scale metabolic model of Enterococcus faecalis str C 19315 led 1b pp SCV: subsystems with one or two reactions

1. 4-oxalocrotonate tautomerase, EC 5.3.2.6
   2-Hydroxymuconate <-> 4-Oxalocrotonate  (cytosol)
   Genes: Q9E_RS12205
Subsystem: Benzoate degradation

1. L-ascorbate 6-phosphate lactonase, EC 3.1.1.-
   L-ascorbate-6-phosphate + H2O -> 3-keto-L-gulonate-6-phosphate + H+  (cytosol)
   Genes: Q9E_RS04650
Subsystem: Ascorbate and aldarate metabolism

1. Glucose-1-Phosphate Thymidylyltransferase, EC 2.7.7.24
   dTTP + D-Glucose 1-phosphate + H+ -> dTDP-glucose(2-) + Diphosphate  (cytosol)
   Genes: Q9E_RS09500
2. DTDPglucose 4, 6-Dehydratase, EC 4.2.1.46
   dTDP-glucose(2-) -> dTDP-4-dehydro-6-deoxy-alpha-D-glucose(2-) + H2O  (cytosol)
   Genes: Q9E_RS09405 or Q9E_RS09490
Subsystem: Nucleotide sugar metabolism

1. B-galactosidase (Lactulose)
   H2O + Lactulose -> D-Fructose + D-Galactose  (cytosol)
   Genes: 1151192.3.1887_15.peg
Subsystem: Heparan sulfate degradation

1. glutamyl-tRNA reductase, EC 1.2.1.70
   L-Glutamyl-tRNA(Glu) + H+ + NADPH -> L-Glutamate 1-semialdehyde + NADP+ + tRNA (Glu)  (cytosol)
2. Glutamyl-tRNA synthetase, EC 6.1.1.17
   ATP + L-glutamate + tRNA (Glu) -> AMP + L-Glutamyl-tRNA(Glu) + Diphosphate  (cytosol)
   Genes: Q9E_RS18350
Subsystem: tRNA Charging

1. GTP Cyclohydrolase I, EC 3.5.4.16
   GTP + H2O -> 7,8-dihydroneopterin 3-triphosphate(4-) + Formate + H+  (cytosol)
   Genes: 1151192.3.2136_1.peg
Subsystem: Tetrahydrobiopterin metabolism

1. Carboxylic Acid Dissociation, EC 4.2.1.1
   CO2 + H2O <-> H+ + Bicarbonate  (cytosol)
Subsystem: Miscellaneous

1. Cystathionine Gamma-Lyase, EC 4.4.1.1
   H2O + selenomethionine <-> 2-Oxobutanoate + Methaneselenol + Ammonium  (cytosol)
   Genes: 1151192.3.2521.peg
2. Selenophosphate Synthase, EC 2.7.9.3
   ATP + H2O + Selenide -> AMP + phosphate + Selenophosphate  (cytosol)
   Genes: Q9E_RS11100
Subsystem: Selenoamino acid metabolism

1. isochorismatase, EC 3.3.2.1
   H2O + Isochorismate -> 2,3-Dihydro-2,3-dihydroxybenzoate + Pyruvate  (cytosol)
   Genes: Q9E_RS15715
Subsystem: Biosynthesis of siderophore group nonribosomal peptides

1. Oxaloacetate Decarboxylase, EC 1.1.1.38, 1.1.1.40, 4.1.1.-, 4.1.1.3
   H+ + Oxaloacetate -> CO2 + Pyruvate  (cytosol)
   Genes: Q9E_RS18045 or Q9E_RS18085 or Q9E_RS18080 or Q9E_RS18040
2. ATP:(R)-Glycerate 3-Phosphotransferase Ec:2.7.1.31
   ATP + D-glycerate -> 3-Phospho-D-glycerate + ADP + H+  (cytosol)
   Genes: Q9E_RS11460
Subsystem: Unassigned

1. Inorganic Diphosphatase, EC 3.6.1.1
   H2O + Diphosphate -> H+ + 2 phosphate  (cytosol)
   Genes: Q9E_RS06665
Subsystem: Oxidative phosphorylation

1. RE1944, EC 2.3.1.65
   ATP + Lipoate <-> lipoyl-AMP(1-) + Diphosphate  (cytosol)
   Genes: Q9E_RS12640 or Q9E_RS11910
Subsystem: Lipoate metabolism

1. dTDP-4-dehydrorhamnose reductase, reversible, EC 1.1.1.133
   dTDP-4-dehydro-6-deoxy-L-mannose(2-) + H+ + NADPH <-> dTDP-L-rhamnose + NADP+  (cytosol)
   Genes: Q9E_RS09485
Subsystem: Lipopolysaccharide biosynthesis

1. Peptide-methionine thioredoxin-disulfide S-oxidoreductase
   H2O + Peptide-L-methionine + Oxidized thioredoxin <-> Peptide-L-methionine (R)-S-oxide + Reduced thioredoxin  (cytosol)
   Genes: Q9E_RS15425
Subsystem: Others

1. Thioredoxin reductase (EC 1.8.1.9)
   H+ + NADPH + Oxidized thioredoxin <-> NADP+ + Reduced thioredoxin  (cytosol)
   Genes: Q9E_RS05655 or Q9E_RS16480
Subsystem: Sulfur metabolism